Porphyrin and chlorophyll metabolism in Gluconacetobacter xylinus (strain NBRC 3288 / BCRC 11682 / LMG 1693)
Subsystem of Path2Models BMID000000140334, a genome-scale metabolic model of Gluconacetobacter xylinus (strain NBRC 3288 / BCRC 11682 / LMG 1693). It holds 48 reactions and 64 genes.
The model assigns no subsystems; reactions are grouped by the KEGG pathway of their KEGG reaction, so a group may be only a fragment of its pathway. Arrows are two-way because the pipeline did not curate directions.

1. succinyl-CoA:glycine C-succinyltransferase (decarboxylating) (MNXR628_i), EC 2.3.1.37
   H(+) + glycine + succinyl-CoA(5-) ⇌ CoA + CO(2) + 5-aminolevulinate  (intracellular)
   Genes: GLX_24670

2. 5-aminolevulinate hydro-lyase (adding 5-aminolevulinate and cyclizing; porphobilinogen-forming) (MNXR4380_i), EC 4.2.1.24
   H(+) + 2 H2O + porphobilinogen(1-) ⇌ 2 5-aminolevulinate  (intracellular)
   Genes: GLX_06090 or MetaCyc_GHBT_619_MONOMER

3. (S)-4-Amino-5-oxopentanoate 4,5-aminomutase (MNXR2422_i), EC 5.4.3.8
   5-aminolevulinate ⇌ (S)-4-amino-5-oxopentanoic acid zwitterion  (intracellular)
   Genes: MetaCyc_GHBT_396_MONOMER

4. L-glutamate-semialdehyde: NADP+ oxidoreductase(L-glutamyl-tRNA(Glu)-forming) (MNXR48203_i), EC 1.2.1.70
   H(+) + NADPH + L-glutamyl-tRNA(Glu) ⇌ (S)-4-amino-5-oxopentanoic acid zwitterion + NADP(+) + tRNA(Glu)  (intracellular)

5. R05812 (MNXR55165_i), EC 1.3.1.54
   H(+) + cobalt-precorrin-6A + NADPH ⇌ NADP(+) + cobalt-dihydro-precorrin 6  (intracellular)
   Genes: GLX_19950

6. precorrin-6Y:NADP+ oxidoreductase (MNXR32809_i), EC 1.3.1.54
   H(+) + H(+) + precorrin-6A + NADPH ⇌ NADP(+) + precorrin-6B  (intracellular)
   Genes: GLX_19950

7. S-Adenosyl-L-methionine:1-precorrin-6Y C5,15-methyltransferase (C-12-decarboxylating) (MNXR32100_i), EC 2.1.1.132
   2 H(+) + CO(2) + precorrin-8X(7-) + 2 S-adenosyl-L-homocysteine ⇌ 2 S-adenosyl-L-methionine + precorrin-6B  (intracellular)
   Genes: GLX_19940

8. coproporphyrinogen-III:S-adenosyl-L-methionine oxidoreductase(decarboxylating) (MNXR1273_i), EC 1.3.99.22
   2 CO(2) + 2 5'-deoxyadenosine + protoporphyrinogen(2-) + 2 L-methionine zwitterion ⇌ 2 S-adenosyl-L-methionine + coproporphyrinogen III(4-)  (intracellular)
   Genes: GLX_18040 or GLX_23890 or GLX_26450 or MetaCyc_GHBT_1853_MONOMER or MetaCyc_GHBT_2453_MONOMER or MetaCyc_GHBT_2713_MONOMER

9. S-adenosyl-L-methionine:uroporphyrin-III C-methyltransferase (MNXR32574_i), EC 2.1.1.107
   H(+) + 2 S-adenosyl-L-homocysteine + dihydrosirohydrochlorin ⇌ 2 S-adenosyl-L-methionine + uroporphyrinogen III(8-)  (intracellular)
   Genes: GLX_14750

10. S-adenosyl-L-methionine:cobalt-factor-II C20-methyltransferase (MNXR59918_i), EC 2.1.1.151
   H(+) + S-adenosyl-L-homocysteine + cobalt-factor III ⇌ S-adenosyl-L-methionine + cobalt-sirohydrochlorin  (intracellular)
   Genes: GLX_19970

11. R05809 (MNXR30917_i), EC 2.1.1.131
   S-adenosyl-L-homocysteine + cobalt-precorrin 4 ⇌ S-adenosyl-L-methionine + cobalt-precorrin 3  (intracellular)
   Genes: GLX_19960

12. cobalt-precorrin-4 methyltransferase (MNXR30918_i), EC 2.1.1.133
   H(+) + S-adenosyl-L-homocysteine + cobalt-precorrin 5 ⇌ S-adenosyl-L-methionine + cobalt-precorrin 4  (intracellular)
   Genes: GLX_19920

13. S-adenosyl-L-methionine:precorrin-4 C20-methyltransferase (MNXR32098_i), EC 2.1.1.130
   H(+) + precorrin-3A(7-) + S-adenosyl-L-homocysteine ⇌ S-adenosyl-L-methionine + dihydrosirohydrochlorin  (intracellular)
   Genes: GLX_19970

14. S-adenosyl-L-methionine:precorrin-3B C17-methyltransferase (MNXR4114_i), EC 2.1.1.131
   2 H(+) + precorrin-4(8-) + S-adenosyl-L-homocysteine ⇌ precorrin-3B(7-) + S-adenosyl-L-methionine  (intracellular)
   Genes: GLX_19960

15. S-adenosyl-L-methionine:precorrin-4 C11 methyltransferase (MNXR4113_i), EC 2.1.1.133
   H(+) + precorrin-5(8-) + S-adenosyl-L-homocysteine ⇌ precorrin-4(8-) + S-adenosyl-L-methionine  (intracellular)
   Genes: GLX_19920 or MetaCyc_GHBT_2043_MONOMER

16. S-adenosyl-L-methionine:cobalt-precorrin-5B (C1)-methyltransferase (MNXR60511_i), EC 2.1.1.195
   2 H(+) + S-adenosyl-L-homocysteine + cobalt-precorrin-6A ⇌ S-adenosyl-L-methionine + Cobalt-precorrin 5B  (intracellular)
   Genes: GLX_19910

17. cobalt-precorrin 5A acylhydrolase (MNXR60510_i), EC 3.7.1.12
   H(+) + acetaldehyde + Cobalt-precorrin 5B ⇌ 2 H(+) + H2O + cobalt-precorrin 5  (intracellular)
   Genes: GLX_19930

18. precorrin-3A,NADH:oxygen oxidoreductase (20-hydroxylating) (MNXR8364_i), EC 1.14.13.83
   H(+) + NADH(2-) + precorrin-3A(7-) + dioxygen ⇌ precorrin-3B(7-) + H2O + NAD(+)  (intracellular)
   Genes: GLX_19990

19. S-Adenosyl-L-methionine:uroporphyrin-III C-methyltransferase (MNXR32398_i), EC 1.3.1.76, 2.1.1.107
   H(+) + NADH(2-) + sirohydrochlorin ⇌ NAD(+) + dihydrosirohydrochlorin  (intracellular)
   Genes: GLX_14750

20. Uroporphyrinogen-III carboxy-lyase (MNXR5288_i), EC 4.1.1.37
   4 H(+) + uroporphyrinogen III(8-) ⇌ 4 CO(2) + coproporphyrinogen III(4-)  (intracellular)
   Genes: GLX_17950 or MetaCyc_GHBT_1843_MONOMER

21. Coproporphyrinogen:oxygen oxidoreductase(decarboxylating) (MNXR1272_i), EC 1.3.3.3
   2 H(+) + dioxygen + coproporphyrinogen III(4-) ⇌ 2 CO(2) + 2 H2O + protoporphyrinogen(2-)  (intracellular)
   Genes: GLX_26450 or GLX_18040 or GLX_23890 or MetaCyc_GHBT_1853_MONOMER or MetaCyc_GHBT_2453_MONOMER or MetaCyc_GHBT_2713_MONOMER

22. Uroporphyrinogen I carboxy-lyase (MNXR5289_i), EC 4.1.1.37
   4 H(+) + uroporphyrinogen I ⇌ 4 CO(2) + coproporphyrinogen I  (intracellular)
   Genes: GLX_17950 or MetaCyc_GHBT_1843_MONOMER

23. protoporphyrinogen-IX:oxygen oxidoreductase (MNXR56673_i), EC 1.3.3.4
   3 hydrogen peroxide + Protoporphyrin ⇌ protoporphyrinogen(2-) + 3 dioxygen  (intracellular)
   Genes: MetaCyc_GHBT_1841_MONOMER

24. Hydroxymethylbilane hydro-lyase(cyclizing) (MNXR5287_i), EC 4.2.1.75
   H2O + uroporphyrinogen III(8-) ⇌ preuroporphyrinogen(8-)  (intracellular)
   Genes: GLX_26370

25. porphobilinogen:(4-[2-carboxyethyl]-3-[carboxymethyl]pyrrol-2-yl)methyltransferase (hydrolysing) (MNXR2980_i), EC 2.5.1.61, 4.2.1.24, 4.3.1.8
   H2O + 4 porphobilinogen(1-) ⇌ 4 NH4(+) + preuroporphyrinogen(8-)  (intracellular)
   Genes: GLX_26360

26. L-glutamate:tRNA(Glu) ligase (AMP-forming) (MNXR48752_i), EC 6.1.1.17, 6.1.1.24
   ATP + L-glutamate + tRNA(Glu) ⇌ diphosphate(3-) + AMP + L-glutamyl-tRNA(Glu)  (intracellular)
   Genes: GLX_12450 or GLX_25380 or MetaCyc_GHBT_970_MONOMER or MetaCyc_GHBT_1274_MONOMER or MetaCyc_GHBT_2605_MONOMER

27. protoheme IX farnesyltransferase (MNXR55622_i), EC 2.5.1.-
   H2O + heme b + Farnesyl diphosphate ⇌ diphosphate(3-) + ferroheme o  (intracellular)
   Genes: GLX_26210 or MetaCyc_GHBT_2689_MONOMER

28. R07412 (MNXR2936_i)
   ferroheme o ⇌ heme a  (intracellular)
   Genes: GLX_10080

29. R05222 (MNXR356_i), EC 2.7.7.62
   H(+) + GTP + adenosylcobinamide phosphate(1-) ⇌ diphosphate(3-) + adenosylcobinamide-GDP  (intracellular)
   Genes: GLX_11370 or MetaCyc_GHBT_1160_MONOMER

30. R05223 (MNXR496_i), EC 2.7.8.26
   H(+) + GMP(3-) + adenosylcobalamin ⇌ adenosylcobinamide-GDP + alpha-ribazole  (intracellular)
   Genes: GLX_11390 or MetaCyc_GHBT_1162_MONOMER

31. R04594 (MNXR4671_i), EC 3.1.3.73
   alpha-ribazole + phosphate ⇌ alpha-ribazole 5'-phosphate(2-) + H2O  (intracellular)
   Genes: GLX_11400

32. Nicotinate-nucleotide:dimethylbenzimidazole phospho-D-ribosyltransferase (MNXR3837_i), EC 2.4.2.21
   H(+) + alpha-ribazole 5'-phosphate(2-) + nicotinate ⇌ 5,6-dimethylbenzimidazole + nicotinate beta-D-ribonucleotide  (intracellular)
   Genes: GLX_11380 or MetaCyc_GHBT_1161_MONOMER

33. protoheme ferro-lyase (protoporphyrin-forming) (MNXR55401_i), EC 4.99.1.1
   2 H(+) + heme b ⇌ Fe(2+) + Protoporphyrin  (intracellular)
   Genes: GLX_19240 or MetaCyc_GHBT_1975_MONOMER

34. S-Adenosyl-L-methionine:uroporphyrin-III C-methyltransferase (MNXR55914_i), EC 4.99.1.4
   H(+) + 2 H(+) + siroheme ⇌ Fe(2+) + sirohydrochlorin  (intracellular)
   Genes: GLX_14750

35. Precorrin 8X 11,12-methylmutase (MNXR32101_i), EC 5.4.1.2
   H(+) + precorrin-8X(7-) ⇌ hydrogenobyrinate  (intracellular)
   Genes: GLX_19980 or MetaCyc_GHBT_2049_MONOMER

36. R05224 (MNXR36169_i), EC 6.3.5.9
   2 H2O + 2 ATP + 2 L-glutamine zwitterion + hydrogenobyrinate ⇌ 2 H(+) + 2 ADP + 2 L-glutamate + 2 phosphate + hydrogenobyrinate a,c-diamide  (intracellular)
   Genes: GLX_19900 or MetaCyc_GHBT_3218_MONOMER or MetaCyc_GHBT_2041_MONOMER

37. cobyrinate:L-glutamine amido-ligase (ADP-forming) (MNXR36227_i), EC 6.3.5.11
   2 H(+) + 2 ADP + 2 L-glutamate + 2 phosphate + cob(II)yrinic acid a,c diamide(4-) ⇌ cob(II)yrinate(6-) + 2 H2O + 2 ATP + 2 L-glutamine zwitterion  (intracellular)
   Genes: GLX_19900

38. R05814 (MNXR55166_i), EC 5.4.1.2
   cob(II)yrinate(6-) ⇌ cobalt-precorrin-8X  (intracellular)
   Genes: GLX_19980

39. R05225 (MNXR36170_i), EC 6.3.5.10
   4 H(+) + 4 ADP + adenosylcobyrate + 4 L-glutamate + 4 phosphate ⇌ adenosylcob(III)yrinate a,c-diamide + 4 H2O + 4 ATP + 4 L-glutamine zwitterion  (intracellular)
   Genes: GLX_11350 or GLX_12120 or GLX_29590 or MetaCyc_GHBT_3034_MONOMER or MetaCyc_GHBT_1158_MONOMER or MetaCyc_GHBT_1235_MONOMER

40. ATP:cob(I)yrinic acid-a,c-diamide Cobeta-adenosyltransferase (MNXR55175_i), EC 2.5.1.17
   H(+) + ATP + Cob(I)yrinate a,c diamide ⇌ adenosylcob(III)yrinate a,c-diamide + triphosphate(4-)  (intracellular)
   Genes: GLX_11360

41. ATP:cobinamide Cobeta-adenosyltransferase (MNXR1053_i), EC 2.5.1.17
   H(+) + cob(I)inamide + ATP ⇌ triphosphate(4-) + adenosylcobinamide  (intracellular)
   Genes: GLX_11360 or MetaCyc_GHBT_1159_MONOMER

42. R05221 (MNXR495_i), EC 2.7.1.156
   H(+) + ADP + adenosylcobinamide phosphate(1-) ⇌ ATP + adenosylcobinamide  (intracellular)
   Genes: GLX_11370 or MetaCyc_GHBT_1160_MONOMER

43. R06558 (MNXR60183_i), EC 2.7.1.156
   H(+) + GTP + adenosylcobinamide ⇌ H(+) + GDP(2-) + adenosylcobinamide phosphate(1-)  (intracellular)
   Genes: GLX_11370

44. adenosylcobyric acid:(R)-1-aminopropan-2-yl phosphate ligase (MNXR469_i), EC 6.3.1.10
   H(+) + ADP + adenosylcobinamide phosphate(1-) + phosphate ⇌ (R)-1-ammoniopropan-2-yl phosphate(1-) + ATP + adenosylcobyrate  (intracellular)
   Genes: GLX_11340 or MetaCyc_GHBT_1157_MONOMER

45. adenosylcobyric acid:(R)-1-aminopropan-2-ol ligase (ADP-forming) (MNXR468_i), EC 6.3.1.10
   H(+) + adenosylcobinamide + ADP + phosphate ⇌ (2R)-2-hydroxypropylammonium + ATP + adenosylcobyrate  (intracellular)
   Genes: GLX_11340

46. adenosylcobinamide amidohydrolase (MNXR494_i), EC 3.5.1.90
   H2O + adenosylcobinamide ⇌ (2R)-2-hydroxypropylammonium + adenosylcobyrate  (intracellular)
   Genes: GLX_11340

47. ATP:cob(I)alamin Co-beta-adenosyltransferase (MNXR39725_i), EC 2.5.1.17
   H(+) + ATP + cob(I)alamin ⇌ triphosphate(4-) + adenosylcobalamin  (intracellular)
   Genes: MetaCyc_GHBT_964_MONOMER or MetaCyc_GHBT_1159_MONOMER

48. hydrogenobyrinic-acid-a,c-diamide:cobalt cobalt-ligase (ADP-forming) (MNXR55153_i), EC 6.6.1.2
   H2O + ATP + Co(2+) + hydrogenobyrinate a,c-diamide ⇌ 3 H(+) + ADP + phosphate + cob(II)yrinic acid a,c diamide(4-)  (intracellular)
   Genes: GLX_05570 or GLX_05580 or GLX_20000 or MetaCyc_GHBT_565_MONOMER or MetaCyc_GHBT_566_MONOMER or MetaCyc_GHBT_2051_MONOMER